Heme synthesis in Homo sapiens
Subsystem of Recon3_3 (opencobra/COBRA.papers), a genome-scale metabolic model of Homo sapiens. It holds 6 reactions and 1 gene.
The model file names no subsystems; reactions are grouped by the subsystem or pathway that their identifiers have in BiGG, VMH, KEGG or MetaCyc, so a group may be only a fragment of its pathway.

1. RE3052C, EC 1.1.1.184
   Coproporphyrinogen Iii => 6 H+ + Coproporphyrin Iii  (cytosol)
   Evidence: PMID 11281297

2. RE3637C, EC 6.2.1.3
   Uroporphyrinogen Iii => 6 H+ + Uroporphyrin I  (cytosol)
   Evidence: PMID 11281297

3. Ferrochelatase, Cytosol (FCLTc)
   Iron (Fe2+) + Protoporphyrin => 2 H+ + Protoheme  (cytosol)
   Evidence: PMID 21749716
   Note: taken from RBC model

4. HMR 4771 (HMR_4771)
   H2O + Uroporphyrinogeni <=> Hydroxymethylbilane  (cytosol)
   KEGG R03166

5. Uroporphyrinogen Decarboxylase (HMR_4772), EC 4.1.1.37
   4 H+ + Uroporphyrinogeni => 4 CO2 + Coproporphyrinogen I  (cytosol)
   Genes: UROD
   Evidence: PMID 17360334
   KEGG R04972

6. RE3051 (RE3051C), EC 1.1.1.184
   Coproporphyrinogen I <=> 6 H+ + Coproporphyrin I  (cytosol)
   Evidence: PMID 11281297